tetrahydrofolate biosynthesis II in an organism or community that the file does not name
Subsystem of filtered-Reactions.tbl (DriesClose/Validation-PaRMMoSaHN), a genome-scale metabolic model of an organism or community that the file does not name. It holds 4 reactions and 1 gene.

reaction | equation | compartment | EC | gene rule | PMID
10-Formyltetrahydrofolate:L-glutamate ligase (ADP-forming) | ATP + L-Glutamate + 10-Formyltetrahydrofolate => Phosphate + H+ + ADP + 10-Formyl-THF-L-glutamate | cytosol | 6.3.2.12 | MAHDIM_06590 | -
2-amino-4-hydroxy-6-hydroxymethyl-7,8-dihydropteridine:4-aminobenzoate 2-amino-4-hydroxydihydropteridine-6-methenyltransferase | ABEE + 6-hydroxymethyl dihydropterin => H2O + Dihydropteroate | cytosol | 2.5.1.15 | - | -
7,8-dihydropteroate:L-glutamate ligase (ADP-forming) | ATP + L-Glutamate + Dihydropteroate => Phosphate + H+ + ADP + Dihydrofolate | cytosol | 6.3.2.12 | MAHDIM_06590 | -
2-amino-4-hydroxy-6-hydroxymethyl-7,8-dihydropteridine-diphosphate:4-aminobenzoate 2-amino-4-hydroxydihydropteridine-6-methenyltransferase | ABEE + 2-Amino-4-hydroxy-6-hydroxymethyl-7-8-dihydropteridinediphosphate => PPi + H+ + Dihydropteroate | cytosol | 2.5.1.15 | - | -